L-phenylalanine degradation VI (Stickland reaction) in an organism or community that the file does not name
Subsystem of BY (cumbof/muODE), a genome-scale metabolic model of an organism or community that the file does not name. It holds 18 reactions and 3 genes.

1. Phenyllactate:NAD+ oxidoreductase, EC 1.1.1.110
   NAD + PLCT <=> H+ + NADH + Phenylpyruvate  (cytosol)
   Genes: CM170637_1_3009
   MetaNetX MNXR106955

2. L-Phenylalanine:2-oxoglutarate aminotransferase, EC 2.6.1.1, 2.6.1.57, 2.6.1.27
   2-Oxoglutarate + L-Phenylalanine <=> L-Glutamate + Phenylpyruvate  (cytosol)
   Genes: CM170637_1_327 or CM170637_1_4491
   MetaNetX MNXR102631

3. L-Aspartate:2-oxoglutarate aminotransferase, EC 2.6.1.1, 2.6.1.57, 2.6.1.27
   2-Oxoglutarate + L-Aspartate <=> L-Glutamate + Oxaloacetate  (cytosol)
   Genes: CM170637_1_327 or CM170637_1_4491
   KEGG R00355; MetaNetX MNXR96079

4. L-Tryptophan:2-oxoglutarate aminotransferase, EC 2.6.1.1, 2.6.1.57, 2.6.1.27
   2-Oxoglutarate + L-Tryptophan <=> L-Glutamate + Indolepyruvate  (cytosol)
   Genes: CM170637_1_327 or CM170637_1_4491
   KEGG R00684; MetaNetX MNXR104947

5. L-Tyrosine:2-oxoglutarate aminotransferase, EC 2.6.1.1, 2.6.1.57, 2.6.1.27
   2-Oxoglutarate + L-Tyrosine <=> L-Glutamate + p-hydroxyphenylpyruvate  (cytosol)
   Genes: CM170637_1_327 or CM170637_1_4491
   KEGG R00734; MetaNetX MNXR105000

6. L-Cysteine:2-oxoglutarate aminotransferase, EC 2.6.1.1, 2.6.1.57, 2.6.1.27
   2-Oxoglutarate + L-Cysteine <=> L-Glutamate + Mercaptopyruvate  (cytosol)
   Genes: CM170637_1_327 or CM170637_1_4491
   KEGG R00895, R00896; MetaNetX MNXR96990

7. L-Cysteate:2-oxoglutarate aminotransferase, EC 2.6.1.1, 2.6.1.57, 2.6.1.27
   2-Oxoglutarate + L-Cysteate <=> L-Glutamate + 3-Sulfopyruvate  (cytosol)
   Genes: CM170637_1_327 or CM170637_1_4491
   KEGG R02433; MetaNetX MNXR95161

8. 3-Sulfino-L-alanine:2-oxoglutarate aminotransferase, EC 2.6.1.1, 2.6.1.57, 2.6.1.27
   2-Oxoglutarate + 3-Sulfinoalanine <=> L-Glutamate + 3-Sulfinopyruvate  (cytosol)
   Genes: CM170637_1_327 or CM170637_1_4491
   KEGG R02619; MetaNetX MNXR107620

9. 5-Hydroxy-L-tryptophan:2-oxoglutarate aminotransferase, EC 2.6.1.1, 2.6.1.57, 2.6.1.27
   2-Oxoglutarate + 5-Hydroxy-L-tryptophan <=> L-Glutamate + 5-Hydroxyindolepyruvate  (cytosol)
   Genes: CM170637_1_327 or CM170637_1_4491
   MetaNetX MNXR107675

10. 2-keto-4-methylthiobutyrate transamination, EC 2.6.1.1, 2.6.1.57, 2.6.1.27
   L-Glutamate + 4-methylthio 2-oxobutyrate <=> 2-Oxoglutarate + L-Methionine  (cytosol)
   Genes: CM170637_1_327 or CM170637_1_4491
   KEGG R07396; MetaNetX MNXR95923

11. L-erythro-4-Hydroxyglutamate:2-oxoglutarate aminotransferase, EC 2.6.1.1, 2.6.1.57, 2.6.1.27
   2-Oxoglutarate + (2S,4R)-2-amino-4-hydroxypentanedioate <=> L-Glutamate + (2R)-2-hydroxy-4-oxopentanedioate  (cytosol)
   Genes: CM170637_1_327 or CM170637_1_4491

12. 4-hydroxyphenyllactate:NAD+ oxidoreductase, EC 1.1.1.110
   NAD + HPL <=> H+ + NADH + p-hydroxyphenylpyruvate  (cytosol)
   Genes: CM170637_1_3009
   KEGG R03336; MetaNetX MNXR94842

13. (R)-3-(4-hydroxyphenyl)lactate:NAD+ 2-oxidoreductase, EC 1.1.1.110
   NAD + (R)-3-(4-Hydroxyphenyl)lactate <=> H+ + NADH + p-hydroxyphenylpyruvate  (cytosol)
   Genes: CM170637_1_3009
   KEGG R03337; MetaNetX MNXR108103

14. 4-Hydroxyphenyllactate:NADP+ oxidoreductase, EC 1.1.1.110
   NADP + HPL <=> H+ + NADPH + p-hydroxyphenylpyruvate  (cytosol)
   Genes: CM170637_1_3009
   KEGG R03338; MetaNetX MNXR108104

15. (R)-3-(4-hydroxyphenyl)lactate:NADP+ 2-oxidoreductase, EC 1.1.1.110
   NADP + (R)-3-(4-Hydroxyphenyl)lactate <=> H+ + NADPH + p-hydroxyphenylpyruvate  (cytosol)
   Genes: CM170637_1_3009
   KEGG R03339; MetaNetX MNXR108105

16. Indolelactate:NAD+ oxidoreductase, EC 1.1.1.110
   NAD + Indolelactate <=> H+ + NADH + Indolepyruvate  (cytosol)
   Genes: CM170637_1_3009
   KEGG R01971; MetaNetX MNXR107253

17. L-arogenate:2-oxoglutarate aminotransferase, EC 2.6.1.1, 2.6.1.57, 2.6.1.27
   Oxaloacetate + Pretyrosine <=> L-Aspartate + Prephenate  (cytosol)
   Genes: CM170637_1_327 or CM170637_1_4491
   KEGG R01731; MetaNetX MNXR107146

18. Phenyllactate:NADP+ oxidoreductase, EC 1.1.1.110
   NADP + PLCT <=> H+ + NADPH + Phenylpyruvate  (cytosol)
   Genes: CM170637_1_3009
   MetaNetX MNXR106956